Methane metabolism - Prochlorococcus marinus AS9601
KEGG pathway pmb00680
Organism: Prochlorococcus marinus AS9601 (Prokaryotes > Bacteria > Cyanobacteriota > Prochlorococcus)
Projected from a reference pathway through KEGG orthologs, so not all of it need apply to this organism.
Class: Metabolism > Energy metabolism

## Reactions
  Glycine => L-Serine. 5,10-Methylenetetrahydrofolate + Glycine + H2O <=> Tetrahydrofolate + L-Serine (R00945, EC 2.1.2.1). Catalysed by glycine hydroxymethyltransferase: glyA (A9601_02801).
  L-Serine => Hydroxypyruvate. L-Serine + Glyoxylate <=> Hydroxypyruvate + Glycine (R00588, EC 2.6.1.45). Catalysed by alanine-glyoxylate transaminase / serine-glyoxylate transaminase / serine-pyruvate transaminase: spt (A9601_09411).
  2-Phospho-D-glycerate <=> Phosphoenolpyruvate. 2-Phospho-D-glycerate <=> Phosphoenolpyruvate + H2O (R00658, EC 4.2.1.11). Catalysed by enolase 1/2/3: eno (A9601_02261).
  Phosphoenolpyruvate => Oxaloacetate. Orthophosphate + Oxaloacetate <=> H2O + Phosphoenolpyruvate + CO2 (R00345, EC 4.1.1.31). Catalysed by phosphoenolpyruvate carboxylase: ppc (A9601_17821).
  Acetate <=> Acetyl-CoA. ATP + Acetate + CoA <=> AMP + Diphosphate + Acetyl-CoA (R00235, EC 6.2.1.1). Catalysed by acetyl-CoA synthetase: acs (A9601_06751).
  (2R)-O-Phospho-3-sulfolactate => (2R)-3-Sulfolactate. (2R)-O-Phospho-3-sulfolactate + H2O <=> (2R)-3-Sulfolactate + Orthophosphate (R05789, EC 3.1.3.71). Catalysed by 2-phosphosulfolactate phosphatase: A9601_06701.
  Glycerone phosphate <=> D-Fructose 1,6-bisphosphate. D-Fructose 1,6-bisphosphate <=> Glycerone phosphate + D-Glyceraldehyde 3-phosphate (R01068, EC 4.1.2.13). Catalysed by fructose-bisphosphate aldolase, class I: A9601_08451; fructose-bisphosphate aldolase, class II: cbbA (A9601_08441).
  D-Fructose 1,6-bisphosphate => D-Fructose 6-phosphate. D-Fructose 1,6-bisphosphate + H2O <=> D-Fructose 6-phosphate + Orthophosphate (R00762, EC 3.1.3.11). Catalysed by fructose-1,6-bisphosphatase II / sedoheptulose-1,7-bisphosphatase: glpX (A9601_08291).
  3-Phospho-D-glycerate => 3-Phosphonooxypyruvate. 3-Phospho-D-glycerate + NAD+ <=> 3-Phosphonooxypyruvate + NADH + H+ (R01513, EC 1.1.1.95). Catalysed by D-3-phosphoglycerate dehydrogenase / 2-oxoglutarate reductase: serA (A9601_15551).
  L-Serine => 5,10-Methylenetetrahydromethanopterin. L-Serine + 5,6,7,8-Tetrahydromethanopterin <=> 5,10-Methylenetetrahydromethanopterin + Glycine + H2O (R09099, EC 2.1.2.1). Catalysed by glycine hydroxymethyltransferase: glyA.
  2-Phospho-D-glycerate <=> 3-Phospho-D-glycerate (R01518, EC 5.4.2.12). Catalysed by 2,3-bisphosphoglycerate-independent phosphoglycerate mutase: gpmI (A9601_16361).
  S-(Hydroxymethyl)glutathione => S-Formylglutathione. S-(Hydroxymethyl)glutathione + NAD+ <=> S-Formylglutathione + NADH + H+ (R06983, EC 1.1.1.284). Catalysed by S-(hydroxymethyl)glutathione dehydrogenase / alcohol dehydrogenase: adhC (A9601_14521).
